2-oxoisovalerate decarboxylation to isobutanoyl-CoA in an organism or community that the file does not name
Subsystem of SRR22360833_bin.19 (ParkinsonLab/Chicken_microbiome), a genome-scale metabolic model of an organism or community that the file does not name. It holds 7 reactions and 3 genes.

1. pyruvate:NAD+ 2-oxidoreductase (CoA-acetylating), EC 1.8.1.4, 1.6.4.3
   NAD + Pyruvate + CoA -> NADH + CO2 + Acetyl-CoA  (cytosol)
   Genes: k141_144605_9802_8480

2. glycine synthase, EC 1.8.1.4, 1.6.4.3
   NAD + Glycine + Tetrahydrofolate -> NH3 + NADH + CO2 + 5-10-Methylenetetrahydrofolate  (cytosol)
   Genes: k141_144605_9802_8480 or k141_182768_46_1221 or k141_7409_1337_189

3. Dihydrolipoamide:NAD+ oxidoreductase, EC 1.8.1.4, 1.6.4.3
   NAD + Dihydrolipoamide <-> H+ + NADH + Lipoamide  (cytosol)
   Genes: k141_144605_9802_8480

4. 2-oxoadipate dehydrogenase complex, EC 1.8.1.4, 1.6.4.3
   H+ + NAD + CoA + 2-Oxoadipate -> NADH + CO2 + Glutaryl-CoA  (cytosol)
   Genes: k141_144605_9802_8480

5. dihydrolipoylprotein:NAD+ oxidoreductase, EC 1.8.1.4, 1.6.4.3
   NAD + Dihydrolipolprotein <-> H+ + NADH + Lipoylprotein  (cytosol)
   Genes: k141_144605_9802_8480

6. 2-Oxoglutarate dehydrogenase complex, EC 1.8.1.4, 1.6.4.3
   NAD + CoA + 2-Oxoglutarate -> NADH + CO2 + Succinyl-CoA  (cytosol)
   Genes: k141_144605_9802_8480

7. enzyme N6-(dihydrolipoyl)lysine:NAD+ oxidoreductase, EC 1.8.1.4, 1.6.4.3
   NAD + Dihydrolipoamide-E <-> H+ + NADH + Enzyme N6-(lipoyl)lysine  (cytosol)
   Genes: k141_144605_9802_8480

Genes: k141_144605_9802_8480, k141_182768_46_1221, k141_7409_1337_189